One subsystem of Path2Models BMID000000142511, a genome-scale metabolic model of Escherichia coli (strain ATCC 9637 / CCM 2024 / DSM 1116 / NCIMB 8666 / NRRL B-766 / W): 1 reaction and 1 gene.
The model assigns no subsystems; reactions are grouped by the KEGG pathway of their KEGG reaction, so a group may be only a fragment of its pathway. Arrows are two-way because the pipeline did not curate directions.

1. Phosphatidylcholine 2-acylhydrolase, EC 3.1.1.4
   linoleate + 1-acylglycerophosphocholine <-> a 1,2-diacyl-sn-glycero-3-phosphocholine + H2O  (intracellular)
   Genes: WFL_20110

Subsystem: Linoleic acid metabolism